Phenylalanine, tyrosine and tryptophan biosynthesis in Parabacteroides distasonis
Subsystem of Parabacteroides_distasonis (ChildrenGutMicrobialGEMs), a genome-scale metabolic model of Parabacteroides distasonis. It holds 18 reactions.

reaction | equation | compartment | EC | gene rule | PMID
Phosphoenolpyruvate:D-erythrose-4-phosphate | H2O + Phosphoenolpyruvate + D-Erythrose4-phosphate => H+ + DAHP + Phosphate | cytosol | 2.5.1.54 | - | -
2-Dehydro-3-deoxy-D-arabino-heptonate 7-phosphate phosphate-lyase | DAHP => H+ + 5-Dehydroquinate + Phosphate | cytosol | 4.2.3.4 | - | -
3-Dehydroquinate hydro-lyase | 5-Dehydroquinate => H2O + 3-Dehydroshikimate | cytosol | 4.2.1.10 | - | -
Shikimate:NADP+ 5-oxidoreductase | NADP + Shikimate <=> H+ + NADPH + 3-Dehydroshikimate | cytosol | 1.1.1.25 | - | -
L-Aspartate:2-oxoglutarate aminotransferase | Oxaloacetate + Pretyrosine <=> L-Aspartate + Prephenate | cytosol | 2.6.1.57 | - | -
Prephenate hydro-lyase (decarboxylating) | H+ + Prephenate => CO2 + H2O + Phenylpyruvate | cytosol | 4.2.1.51 | - | -
Prephenate:NADP+ oxidoreductase(decarboxylating) | NADP + Prephenate => CO2 + NADPH + p-hydroxyphenylpyruvate | cytosol | 1.3.1.13 | - | -
Prephenate:NAD+ oxidoreductase(decarboxylating) | NAD + Prephenate => CO2 + NADH + p-hydroxyphenylpyruvate | cytosol | 1.3.1.12 | - | -
ATP:shikimate 3-phosphotransferase | ATP + Shikimate <=> ADP + 3-phosphoshikimate | cytosol | 2.7.1.71 | - | -
Phosphoenolpyruvate:3-phosphoshikimate | Phosphoenolpyruvate + 3-phosphoshikimate <=> H+ + Phosphate + 5-O--1-Carboxyvinyl-3-phosphoshikimate | cytosol | 2.5.1.19 | - | -
5-O-(1-Carboxyvinyl)-3-phosphoshikimate phosphate-lyase | 5-O--1-Carboxyvinyl-3-phosphoshikimate => H+ + Phosphate + Chorismate | cytosol | 4.2.3.5 | - | -
Chorismate pyruvate-lyase (amino-accepting) | Chorismate + NH3 <=> H+ + H2O + Pyruvate + Anthranilate | cytosol | 4.1.3.27 | - | -
N-(5-Phospho-D-ribosyl)anthranilate:pyrophosphate | PPi + N-5-phosphoribosyl-anthranilate <=> PRPP + Anthranilate | cytosol | 2.4.2.18 | - | -
Chorismate pyruvate-lyase (amino-accepting) | Chorismate + L-Glutamine => H+ + L-Glutamate + Pyruvate + Anthranilate | cytosol | 4.1.3.27 | - | -
N-(5-Phospho-beta-D-ribosyl)anthranilate ketol-isomerase | N-5-phosphoribosyl-anthranilate <=> 1-(2-carboxyphenylamino)-1-deoxyribulose 5-phosphate | cytosol | 5.3.1.24 | - | -
1-(2-Carboxyphenylamino)-1-deoxy-D-ribulose-5-phosphate | H+ + 1-(2-carboxyphenylamino)-1-deoxyribulose 5-phosphate <=> CO2 + H2O + Indoleglycerol phosphate | cytosol | 4.1.1.48 | - | -
(1S,2R)-1-C-(indol-3-yl)glycerol 3-phosphate | Indoleglycerol phosphate <=> Glyceraldehyde3-phosphate + indol | cytosol | 4.1.2.8 | - | -
L-Serine hydro-lyase (adding indoleglycerol-phosphate) | L-Serine + indol => H2O + L-Tryptophan | cytosol | 4.2.1.122 | - | -